Path2Models BMID000000142065: Novobiocin biosynthesis
Organism: Lactobacillus fermentum (strain CECT 5716)
2 reactions and 2 genes.
The model assigns no subsystems; reactions are grouped by the KEGG pathway of their KEGG reaction, so a group may be only a fragment of its pathway. Arrows are two-way because the pipeline did not curate directions.

1. L-tyrosine:2-oxoglutarate aminotransferase, EC 2.6.1.1, 2.6.1.5, 2.6.1.57, 2.6.1.9
   2-oxoglutarate + L-tyrosine zwitterion ⇌ 3-(4-hydroxyphenyl)pyruvate + L-glutamate  (intracellular)
   Genes: LC40_0514

2. Prephenate:NAD+ oxidoreductase(decarboxylating), EC 1.3.1.12, 1.3.1.43, 1.3.1.52
   prephenate + NAD(+) ⇌ NADH(2-) + CO(2) + 3-(4-hydroxyphenyl)pyruvate  (intracellular)
   Genes: LC40_0717

Genes: LC40_0514, LC40_0717